AGORA 1.03 Veillonella parvula Te3, DSM 2008: Alanine and aspartate metabolism
Organism: Veillonella parvula Te3, DSM 2008
8 reactions and 10 genes.

- L-alanine ⇌ D-alanine in the cytosol. Alanine Racemase (EC 5.1.1.1), encoded by 479436.15.peg.248.
- 2 D-alanine + ATP → ADP + D-Alanyl-D-alanine + H+ + phosphate in the cytosol. D-alanine--D-alanine ligase (EC 6.3.2.4), encoded by 479436.15.peg.1104.
- N(omega)-(L-Arginino)succinate ⇌ L-argininium(1+) + Fumarate in the cytosol. Argininosuccinate Lyase (EC 4.3.2.1), encoded by 479436.15.peg.1555 or 479436.15.peg.1739.
- L-aspartate(1-) + ATP + L-citrulline ⇌ AMP + N(omega)-(L-Arginino)succinate + H+ + Diphosphate in the cytosol. argininosuccinate synthase, reversible, encoded by 479436.15.peg.1556.
- L-aspartate(1-) + ATP + Ammonium → AMP + L-asparagine + H+ + Diphosphate in the cytosol. asparagine synthetase (EC 6.3.1.1, 6.3.5.4), no gene assigned.
- L-asparagine + H2O → L-aspartate(1-) + Ammonium in the cytosol. L-Asparagine Amidohydrolase / Cyanoamino Acid Metabolism / Nitrogen Metabolism Ec:3.5.1.1 Ec:3.5.1.38, encoded by 479436.15.peg.278.
- L-aspartate(1-) → Fumarate + Ammonium in the cytosol. L-aspartase (EC 4.3.1.1), encoded by 479436.15.peg.1119 or 479436.15.peg.1493.
- 2-Oxoglutarate + L-aspartate(1-) ⇌ L-glutamate(1-) + Oxaloacetate in the cytosol. Aspartate Transaminase (EC 2.6.1.1), encoded by 479436.15.peg.1098 or 479436.15.peg.74.